2025659.0 (lanl/friendlyNets): Transport
Organism: Bacteroides celer
78 reactions and 78 genes.
The model file names no subsystems; reactions are grouped by the subsystem or pathway that their identifiers have in BiGG, VMH, KEGG or MetaCyc, so a group may be only a fragment of its pathway.

- H+ [extracellular space] + Adenosine [extracellular space] <=> Adenosine [cytosol] + H+ [cytosol]. ADNt2r, encoded by WP_004301812.1.
- Fumarate [extracellular space] + H+ [extracellular space] <=> Fumarate [cytosol] + H+ [cytosol]. Transport of dicarboxylates, extracellular (EC 2.A.56.-.-), encoded by WP_074559687.1.
- H2 [cytosol] + Ubiquinone-8 [cytosol] + 2 H+ [cytosol] => Ubiquinol-8 [cytosol] + 2 H+ [extracellular space]. hydrogenase (ubiquinone-8: 2 protons) (periplasm) (EC 1.18.99.1), encoded by WP_099145811.1.
- Succinate [extracellular space] + H+ [extracellular space] <=> Succinate [cytosol] + H+ [cytosol]. Transport of succinate, extracellular (EC 2.A.56.-.-), encoded by WP_074559687.1.
- Pb [cytosol] + H2O [cytosol] + ATP [cytosol] => Pb [extracellular space] + ADP [cytosol] + Phosphate [cytosol] + H+ [cytosol]. Lead (Pb+2) ABC transporter, encoded by WP_074557214.1 or WP_176553152.1.
- Deoxyuridine [extracellular space] + H+ [extracellular space] <=> Deoxyuridine [cytosol] + H+ [cytosol]. deoxyuridine transport in via proton symport (periplasm), encoded by WP_004301812.1.
- PPi [cytosol] + H+ [cytosol] => PPi [extracellular space] + H+ [extracellular space]. phosphate ABC transporter permease protein, encoded by WP_004302159.1 or WP_099146383.1.
- L-Proline [extracellular space] + Na+ [extracellular space] <=> L-Proline [cytosol] + Na+ [cytosol]. Na+/Proline-L symporter, encoded by WP_074556392.1.
- Cd2+ [cytosol] + H2O [cytosol] + ATP [cytosol] => Cd2+ [extracellular space] + ADP [cytosol] + Phosphate [cytosol] + H+ [cytosol]. Cadmium-translocating P-type ATPase (EC 3.6.3.3, 3.6.3.46, 3.A.3.-.-), encoded by WP_074557214.1 or WP_176553152.1.
- H+ [extracellular space] + K+ [extracellular space] + Cd2+ [cytosol] <=> H+ [cytosol] + K+ [cytosol] + Cd2+ [extracellular space]. cadminum transport out via antiport, encoded by WP_099146500.1.
- Cbl [extracellular space] + H2O [cytosol] + ATP [cytosol] => Cbl [cytosol] + ADP [cytosol] + Phosphate [cytosol] + H+ [cytosol]. Cob(1)alamin transport via ABC system (periplasm) (EC 3.6.3.33), encoded by WP_008776274.1 or WP_004321883.1 or WP_099147374.1.
- Inosine [extracellular space] + H+ [extracellular space] <=> H+ [cytosol] + Inosine [cytosol]. INSt2r, encoded by WP_004301812.1.
- Cytidine [extracellular space] + H+ [extracellular space] <=> H+ [cytosol] + Cytidine [cytosol]. Transport of cytidine, extracellular, encoded by WP_004301812.1.
- Thymidine [extracellular space] + H+ [extracellular space] <=> Thymidine [cytosol] + H+ [cytosol]. Transport of thymidine, extracellular, encoded by WP_004301812.1.
- chromate [cytosol] + H+ [extracellular space] <=> chromate [extracellular space] + H+ [cytosol]. chromate transport out via proton antiport (EC 2.A.51.-.-), encoded by WP_008999788.1 or WP_099145733.1 or WP_074556857.1 or WP_009000949.1.
- NH3 [extracellular space] <=> NH3 [cytosol]. Ammonia transport via diffusion, encoded by WP_061447584.1.
- K+ [extracellular space] + H+ [extracellular space] <=> K+ [cytosol] + H+ [cytosol]. potassium irreversible transport via proton symporter (EC 2.A.37.-.-), encoded by WP_004305310.1 or WP_087321471.1.
- Phosphate [extracellular space] + H2O [cytosol] + ATP [cytosol] => ADP [cytosol] + 2 Phosphate [cytosol] + H+ [cytosol]. phosphate-transporting ATPase (EC 3.6.3.27, 3.A.1.7.-, 7.3.2.1), encoded by WP_099147583.1 or WP_099147582.1 or WP_032843051.1 or WP_004312100.1 or WP_074635891.1 or WP_004304608.1 or WP_074560344.1 or WP_074638591.1 or WP_099147584.1.
- 0.5 O2 [cytosol] + 2.5 H+ [cytosol] + Ubiquinol-8 [cytosol] => H2O [cytosol] + 2.5 H+ [extracellular space] + Ubiquinone-8 [cytosol]. cytochrome oxidase bo3 (ubiquinol-8: 2.5 protons), encoded by WP_004298481.1 or (WP_004300336.1 and WP_099145811.1).
- Deoxyadenosine [extracellular space] + H+ [extracellular space] <=> Deoxyadenosine [cytosol] + H+ [cytosol]. Transport of deoxyadenosine, extracellular, encoded by WP_004301812.1.
- Uridine [extracellular space] + H+ [extracellular space] <=> H+ [cytosol] + Uridine [cytosol]. Uridine permease, encoded by WP_004301812.1.
- Deoxycytidine [extracellular space] + H+ [extracellular space] <=> H+ [cytosol] + Deoxycytidine [cytosol]. Transport of deoxycytidine, extracellular, encoded by WP_004301812.1.
- Dulcose [extracellular space] + Phosphoenolpyruvate [cytosol] <=> Galactitol 1-phosphate [cytosol] + Pyruvate [cytosol]. Galactitol transport via PEP:Pyr PTS, encoded by WP_099145983.1.
- Spermidine [extracellular space] + H2O [cytosol] + ATP [cytosol] => ADP [cytosol] + Phosphate [cytosol] + H+ [cytosol] + Spermidine [cytosol]. spermidine transport via ABC system (EC 3.6.3.31), encoded by WP_099147245.1 or WP_004308090.1 or WP_004297655.1 or WP_008776543.1.
- Xylose [extracellular space] + H+ [extracellular space] <=> H+ [cytosol] + Xylose [cytosol]. D-xylose transport in via proton symport, encoded by WP_099147046.1 or WP_099147314.1.
- Butyro-betaine [extracellular space] + H2O [cytosol] + ATP [cytosol] => Butyro-betaine [cytosol] + ADP [cytosol] + Phosphate [cytosol] + H+ [cytosol]. Butyro-betaine ABC transport, encoded by (WP_099146061.1 or WP_099146296.1) and (WP_008651869.1 or WP_074557695.1) and (WP_008651874.1 or WP_074557699.1).
- Deoxyguanosine [extracellular space] + H+ [extracellular space] <=> H+ [cytosol] + Deoxyguanosine [cytosol]. deoxyguanosine transport in via proton symport (periplasm), encoded by WP_004301812.1.
- Putrescine [extracellular space] + H2O [cytosol] + ATP [cytosol] => Putrescine [cytosol] + ADP [cytosol] + Phosphate [cytosol] + H+ [cytosol]. putrescine transport via ABC system (EC 3.6.3.31), encoded by WP_099147245.1 or WP_004308090.1 or WP_004297655.1 or WP_008776543.1.
- Glucuronate [extracellular space] + H+ [extracellular space] <=> Glucuronate [cytosol] + H+ [cytosol]. D-glucuronate transport via proton symport, reversible (EC 2.A.1.14.-), encoded by WP_004305304.1.
- XAN [extracellular space] + H+ [extracellular space] <=> H+ [cytosol] + XAN [cytosol]. Xanthine ion-coupled transport (EC 2.A.40.-.-), encoded by WP_099147424.1.
- NADH [cytosol] + 4.5 H+ [cytosol] + Ubiquinone-8 [cytosol] <=> NAD [cytosol] + 3.5 H+ [extracellular space] + Ubiquinol-8 [cytosol]. NADH dehydrogenase (ubiquinone-8 & 3.5 protons) (EC 1.6.5.3), encoded by WP_099145982.1 and WP_004305342.1 and WP_004301466.1 and WP_004301463.1 and WP_099145982.1 and WP_004301465.1 and WP_004301461.1 and WP_004301460.1 and WP_074636942.1 and WP_004320984.1 and WP_004305340.1.
- Deoxyinosine [extracellular space] + H+ [extracellular space] <=> Deoxyinosine [cytosol] + H+ [cytosol]. deoxyinosine transport in via proton symport (periplasm), encoded by WP_004301812.1.
- D-Galacturonate [extracellular space] + H+ [extracellular space] <=> H+ [cytosol] + D-Galacturonate [cytosol]. D-galacturonate transport via proton symport, reversible (EC 2.A.1.14.-), encoded by WP_004305304.1.
- H2O [cytosol] + ATP [cytosol] + K+ [extracellular space] => ADP [cytosol] + Phosphate [cytosol] + H+ [cytosol] + K+ [cytosol]. K(+)-importing ATPase (EC 3.6.3.10, 3.6.3.12, 7.2.2.d), encoded by WP_004306397.1 or WP_099146739.1 or WP_099146740.1.
- Fe2+ [cytosol] <=> Fe2+ [extracellular space]. iron (II) transport via diffusion (extracellular to periplasm), encoded by WP_004311369.1.
- L-Lactate [extracellular space] + H+ [extracellular space] <=> L-Lactate [cytosol] + H+ [cytosol]. L-lactate reversible transport via proton symport, encoded by WP_099147612.1.
- BET [extracellular space] + H2O [cytosol] + ATP [cytosol] => BET [cytosol] + ADP [cytosol] + Phosphate [cytosol] + H+ [cytosol]. Glycine betaine transport via ABC system (EC 3.A.1.12.-), encoded by WP_008651874.1 or WP_074557699.1 or ((WP_099146061.1 or WP_099146296.1) and (WP_008651869.1 or WP_074557695.1) and (WP_008651874.1 or WP_074557699.1)).
- Phosphate [cytosol] + H+ [cytosol] => Phosphate [extracellular space] + H+ [extracellular space]. Inorganic phosphate transporter (EC 2.A.20.-.-), encoded by WP_004302159.1 or WP_099146383.1.
- H+ [cytosol] + Na+ [extracellular space] <=> H+ [extracellular space] + Na+ [cytosol]. Proton sodium antiport, encoded by WP_004299709.1 or WP_099145905.1 or WP_099146393.1 or WP_004299709.1 or WP_099145905.1 or WP_099146393.1.
- Mn2+ [extracellular space] + H+ [extracellular space] => Mn2+ [cytosol] + H+ [cytosol]. manganese transport in via proton symport (EC 2.A.55.-.-), encoded by WP_004295597.1.
- Co2+ [cytosol] <=> Co2+ [extracellular space]. cobalt (Co+2) transport via diffusion (extracellular to periplasm), encoded by WP_099147439.1.
- Guanosine [extracellular space] + H+ [extracellular space] <=> H+ [cytosol] + Guanosine [cytosol]. Guanosine ion-coupled transport, encoded by WP_004301812.1.
- ARSENOBETAINE [extracellular space] + H2O [cytosol] + ATP [cytosol] => ARSENOBETAINE [cytosol] + ADP [cytosol] + Phosphate [cytosol] + H+ [cytosol]. arsenobetaine transport in via ABC system, encoded by (WP_099146061.1 or WP_099146296.1) and (WP_008651869.1 or WP_074557695.1) and (WP_008651874.1 or WP_074557699.1).
- Hg2+ [cytosol] + H2O [cytosol] + ATP [cytosol] => Hg2+ [extracellular space] + ADP [cytosol] + Phosphate [cytosol] + H+ [cytosol]. Mercury (Hg+2) ABC transporter (periplasm), encoded by WP_074557214.1 or WP_176553152.1.
- D-Malate [extracellular space] + H+ [extracellular space] <=> D-Malate [cytosol] + H+ [cytosol]. D-malate transport in via proton symport, encoded by WP_074559687.1.
- Phosphate [extracellular space] + 3 Na+ [extracellular space] <=> Phosphate [cytosol] + 3 Na+ [cytosol]. phosphate transport in/out via three Na+ symporter (EC 2.A.58.-.-), encoded by WP_074636458.1.
- 0.5 O2 [cytosol] + 2 H+ [cytosol] + Menaquinol 8 [cytosol] => H2O [cytosol] + 2 H+ [extracellular space] + Menaquinone 8 [cytosol]. cytochrome oxidase bd (menaquinol-8: 2 protons) (periplasm), encoded by WP_099145811.1 or WP_004298481.1 or WP_004300336.1.
- crotonobetaine [extracellular space] + H2O [cytosol] + ATP [cytosol] => crotonobetaine [cytosol] + ADP [cytosol] + Phosphate [cytosol] + H+ [cytosol]. Crotono-betaine ABC transport, encoded by (WP_099146061.1 or WP_099146296.1) and (WP_008651869.1 or WP_074557695.1) and (WP_008651874.1 or WP_074557699.1).
- L-Fucose [extracellular space] + H+ [extracellular space] <=> H+ [cytosol] + L-Fucose [cytosol]. L-fucose transport via proton symport, encoded by WP_074559283.1 or WP_074559045.1.
- Sulfate [extracellular space] + H+ [extracellular space] <=> Sulfate [cytosol] + H+ [cytosol]. sulfate transport in via proton symport (EC 2.A.53.-.-), encoded by WP_074559260.1.
- Vitamin B12 [extracellular space] + H2O [cytosol] + ATP [cytosol] => Vitamin B12 [cytosol] + ADP [cytosol] + Phosphate [cytosol] + H+ [cytosol]. Vitamin ABC transport, encoded by WP_008776274.1 or WP_004321883.1 or WP_099147374.1.
- Uracil [extracellular space] + H+ [extracellular space] <=> H+ [cytosol] + Uracil [cytosol]. Uracil permease (EC 2.A.40.-.-), encoded by WP_099145904.1 or WP_099145904.1.
- L-Rhamnose [extracellular space] + H+ [extracellular space] <=> H+ [cytosol] + L-Rhamnose [cytosol]. L-rhamnose transport via proton symport, encoded by WP_004304992.1.
- L-Lysine [cytosol] + H+ [extracellular space] <=> L-Lysine [extracellular space] + H+ [cytosol]. L-lysine transport out via proton antiport reversible, encoded by WP_008774798.1.
- Adenine [extracellular space] + H+ [extracellular space] <=> H+ [cytosol] + Adenine [cytosol]. adenine transport in via proton symport, encoded by WP_004301812.1.
- Calomide [extracellular space] + H2O [cytosol] + ATP [cytosol] => ADP [cytosol] + Phosphate [cytosol] + H+ [cytosol] + Calomide [cytosol]. Adenosylcobalamin transport via ABC system (periplasm) (EC 3.6.3.33), encoded by WP_008776274.1 or WP_099147374.1 or WP_004321883.1.
- Oxalate [extracellular space] + Formate [cytosol] <=> Formate [extracellular space] + Oxalate [cytosol]. TRANS-RXN-213.ce, encoded by WP_074557349.1.
- H2O [cytosol] => H2O [extracellular space]. H2Ot5, no gene assigned.
- fe3 [extracellular space] + H2O [cytosol] + ATP [cytosol] => fe3 [cytosol] + ADP [cytosol] + Phosphate [cytosol] + H+ [cytosol]. ATP phosphohydrolase (ferric-ion-transporting) (EC 3.6.3.30, 7.2.2.e), no gene assigned.
- O2 [extracellular space] <=> O2 [cytosol]. O2 transport via diffusion, no gene assigned.
- Methanol [extracellular space] <=> Methanol [cytosol]. Methanol diffusion, no gene assigned.
- CO2 [extracellular space] <=> CO2 [cytosol]. CO2 transporter via diffusion, no gene assigned.
- Ca2+ [extracellular space] + H+ [cytosol] => Ca2+ [cytosol] + H+ [extracellular space]. calcium transport in/out via proton antiporter (EC 2.A.19.-.-), no gene assigned.
- H2O [cytosol] + ATP [cytosol] + Heme [extracellular space] => ADP [cytosol] + Phosphate [cytosol] + Heme [cytosol] + H+ [cytosol]. Heme transport via ABC system, no gene assigned.
- H+ [extracellular space] + Thiamin [extracellular space] => H+ [cytosol] + Thiamin [cytosol]. Thiamine transporter, no gene assigned.
- H2O [cytosol] + ATP [cytosol] + BIOT [extracellular space] => ADP [cytosol] + Phosphate [cytosol] + H+ [cytosol] + BIOT [cytosol]. Biotin ABC transporter, no gene assigned.
- 1,2-Diacyl-sn-glycerol dioctadecanoyl [extracellular space] => 1,2-Diacyl-sn-glycerol dioctadecanoyl [cytosol]. 1,2 diacylglycerol transport via flipping (periplasm to cytoplasm, n-C18:0), no gene assigned.
- H2O [cytosol] + ATP [cytosol] + GSH [extracellular space] => ADP [cytosol] + Phosphate [cytosol] + GSH [cytosol] + H+ [cytosol]. Reduced glutathione via ABC system (periplasm) (EC 7.4.2.i), no gene assigned.
- Succinate [extracellular space] + 2 H+ [extracellular space] => Succinate [cytosol] + 2 H+ [cytosol]. succinate transport via proton symport (2 H), no gene assigned.
- Cu2+ [extracellular space] + H2O [cytosol] + ATP [cytosol] => Cu2+ [cytosol] + ADP [cytosol] + Phosphate [cytosol] + H+ [cytosol]. Copper transport via ABC system, encoded by WP_074557214.1 or WP_176553152.1.
- H2O [cytosol] + ATP [cytosol] + Cu2+ [cytosol] => ADP [cytosol] + Phosphate [cytosol] + Cu2+ [extracellular space] + H+ [cytosol]. Copper-transporting ATPase (EC 3.6.3.-, 3.6.3.4, 3.A.3.-.-), encoded by WP_074557214.1 or WP_176553152.1.
- Zn2+ [extracellular space] + H2O [cytosol] + ATP [cytosol] => Zn2+ [cytosol] + ADP [cytosol] + Phosphate [cytosol] + H+ [cytosol]. zinc transport via ABC system (EC 3.A.1.15.-, 7.2.2.s), encoded by WP_099146104.1 or WP_099146103.1 or WP_004307944.1.
- Zn2+ [cytosol] + H+ [extracellular space] + K+ [extracellular space] <=> Zn2+ [extracellular space] + H+ [cytosol] + K+ [cytosol]. ZN2t4, encoded by WP_099146500.1.
- Cl- [cytosol] <=> Cl- [extracellular space]. chloride (Cl-1) transport via diffusion (extracellular to periplasm), encoded by WP_004297305.1 or WP_004297305.1.
- H+ [cytosol] + 2 Cl- [extracellular space] <=> H+ [extracellular space] + 2 Cl- [cytosol]. Chloride/proton antiport, encoded by WP_099146278.1.
- Mg [cytosol] <=> Mg [extracellular space]. magnesium transport in/out via permease (no H+) (EC 1.A.35.-.-), encoded by WP_099147439.1.
- H2O [cytosol] + ATP [cytosol] + Mg [extracellular space] => ADP [cytosol] + Phosphate [cytosol] + H+ [cytosol] + Mg [cytosol]. Mg2+-importing ATPase (EC 3.6.3.2, 7.2.2.m), no gene assigned.
- 2 H+ [cytosol] + Mg [extracellular space] => 2 H+ [extracellular space] + Mg [cytosol]. magnesium (Mg+2) transport in/out via proton antiport (periplasm), no gene assigned.